# Metabolic pathways - Neorhizobium sp. SOG26 (part 4 of 8)
KEGG pathway neo01100
Organism: Neorhizobium sp. SOG26 (Prokaryotes > Bacteria > Alphaproteobacteria > Neorhizobium)
Derived from the reference map by orthology, which does not show that the pathway is active here.

[Cobalamin biosynthesis, aerobic, uroporphyrinogen III => precorrin 2 => cobyrinate a,c-diamide (module M00925, partly present)]
3. Precorrin 3A <=> Precorrin 3B. Precorrin 3A + Oxygen + NADH + H+ <=> Precorrin 3B + NAD+ + H2O (R05217, EC 1.14.13.83). Catalysed by precorrin-3B synthase: cobG (CYG48_18570).
4. Precorrin 3B <=> Precorrin 4. S-Adenosyl-L-methionine + Precorrin 3B <=> S-Adenosyl-L-homocysteine + Precorrin 4 (R05180, EC 2.1.1.131). Catalysed by precorrin-3B C17-methyltransferase / cobalt-factor III methyltransferase: CYG48_18585.
5. Precorrin 4 <=> Precorrin 5. S-Adenosyl-L-methionine + Precorrin 4 <=> S-Adenosyl-L-homocysteine + Precorrin 5 (R05181, EC 2.1.1.133). Catalysed by precorrin-4/cobalt-precorrin-4 C11-methyltransferase: cobM.
6. Precorrin 5 <=> Precorrin 6X. Reaction R05219. No gene is listed for this step.
7. Precorrin 6X <=> Precorrin 6Y. Precorrin 6Y + NADP+ <=> Precorrin 6X + NADPH + H+ (R05150, EC 1.3.1.54). Catalysed by precorrin-6A/cobalt-precorrin-6A reductase: CYG48_18590.
8. Precorrin 6Y <=> Precorrin 8X. 2 S-Adenosyl-L-methionine + Precorrin 6Y <=> 2 S-Adenosyl-L-homocysteine + Precorrin 8X + CO2 (R05149, EC 2.1.1.132). Catalysed by precorrin-6B C5,15-methyltransferase / cobalt-precorrin-6B C5,C15-methyltransferase: CYG48_18595.
9. Precorrin 8X <=> Hydrogenobyrinate (R05177, EC 5.4.99.61). Catalysed by precorrin-8X/cobalt-precorrin-8 methylmutase: CYG48_18575.
10. Hydrogenobyrinate <=> Hydrogenobyrinate a,c diamide. Hydrogenobyrinate + 2 L-Glutamine + 2 ATP + 2 H2O <=> Hydrogenobyrinate a,c diamide + 2 Orthophosphate + 2 L-Glutamate + 2 ADP (R05224, EC 6.3.5.9). Catalysed by cobyrinic acid a,c-diamide synthase: CYG48_18620.
11. Hydrogenobyrinate a,c diamide <=> Cob(II)yrinate a,c diamide. Hydrogenobyrinate a,c diamide + Cobalt ion + ATP + H2O <=> Cob(II)yrinate a,c diamide + Orthophosphate + ADP + H+ (R05227, EC 6.6.1.2). Catalysed by cobaltochelatase CobN: CYG48_18565; cobaltochelatase CobS: cobS (CYG48_13080); cobaltochelatase CobT: cobT (CYG48_13075).

[KDO2-lipid A biosynthesis, Raetz pathway, LpxL-LpxM type (module M00060, partly present)]
1. UDP-N-acetyl-alpha-D-glucosamine <=> UDP-3-O-(3-hydroxytetradecanoyl)-N-acetylglucosamine. (3R)-3-Hydroxytetradecanoyl-[acyl-carrier protein] + UDP-N-acetyl-alpha-D-glucosamine <=> Acyl-carrier protein + UDP-3-O-(3-hydroxytetradecanoyl)-N-acetylglucosamine (R04567, EC 2.3.1.129). Catalysed by UDP-N-acetylglucosamine acyltransferase: CYG48_06425.
2. UDP-3-O-(3-hydroxytetradecanoyl)-N-acetylglucosamine <=> UDP-3-O-(3-hydroxytetradecanoyl)-D-glucosamine. UDP-3-O-(3-hydroxytetradecanoyl)-N-acetylglucosamine + H2O <=> UDP-3-O-(3-hydroxytetradecanoyl)-D-glucosamine + Acetate (R04587, EC 3.5.1.108). Catalysed by UDP-3-O-[3-hydroxymyristoyl] N-acetylglucosamine deacetylase: CYG48_08370.
3. UDP-3-O-(3-hydroxytetradecanoyl)-D-glucosamine <=> UDP-2,3-bis(3-hydroxytetradecanoyl)glucosamine. UDP-3-O-(3-hydroxytetradecanoyl)-D-glucosamine + (3R)-3-Hydroxytetradecanoyl-[acyl-carrier protein] <=> UDP-2,3-bis(3-hydroxytetradecanoyl)glucosamine + Acyl-carrier protein (R04550, EC 2.3.1.191). Catalysed by UDP-3-O-[3-hydroxymyristoyl] glucosamine N-acyltransferase: lpxD (CYG48_06415).
4. UDP-2,3-bis(3-hydroxytetradecanoyl)glucosamine <=> Lipid X. UDP-2,3-bis(3-hydroxytetradecanoyl)glucosamine + H2O <=> UMP + Lipid X (R04549, EC 3.6.1.54). Catalysed by UDP-2,3-diacylglucosamine hydrolase: CYG48_06430.
5. UDP-2,3-bis(3-hydroxytetradecanoyl)glucosamine + Lipid X <=> Lipid A disaccharide. UDP-2,3-bis(3-hydroxytetradecanoyl)glucosamine + Lipid X <=> UDP + Lipid A disaccharide (R04606, EC 2.4.1.182). Catalysed by lipid-A-disaccharide synthase: CYG48_06435.
6. Lipid A disaccharide <=> 2,3,2'3'-Tetrakis(3-hydroxytetradecanoyl)-D-glucosaminyl-1,6-beta-D-glucosamine 1,4'-bisphosphate. ATP + Lipid A disaccharide <=> ADP + 2,3,2'3'-Tetrakis(3-hydroxytetradecanoyl)-D-glucosaminyl-1,6-beta-D-glucosamine 1,4'-bisphosphate (R04657, EC 2.7.1.130). Catalysed by tetraacyldisaccharide 4'-kinase: CYG48_01740.
7. 2,3,2'3'-Tetrakis(3-hydroxytetradecanoyl)-D-glucosaminyl-1,6-beta-D-glucosamine 1,4'-bisphosphate <=> 3-Deoxy-D-manno-octulosonyl-lipid IV(A). 2,3,2'3'-Tetrakis(3-hydroxytetradecanoyl)-D-glucosaminyl-1,6-beta-D-glucosamine 1,4'-bisphosphate + CMP-3-deoxy-D-manno-octulosonate <=> 3-Deoxy-D-manno-octulosonyl-lipid IV(A) + CMP (R04658, EC 2.4.99.12). Catalysed by 3-deoxy-D-manno-octulosonic-acid transferase: CYG48_01730.
8. 3-Deoxy-D-manno-octulosonyl-lipid IV(A) <=> KDO2-lipid IVA. 3-Deoxy-D-manno-octulosonyl-lipid IV(A) + CMP-3-deoxy-D-manno-octulosonate <=> KDO2-lipid IVA + CMP (R05074, EC 2.4.99.13). Catalysed by 3-deoxy-D-manno-octulosonic-acid transferase: CYG48_01730.
9. KDO2-lipid IVA <=> Lauroyl-KDO2-lipid IV(A). Dodecanoyl-[acyl-carrier protein] + KDO2-lipid IVA <=> Lauroyl-KDO2-lipid IV(A) + Acyl-carrier protein (R05146, EC 2.3.1.241). Catalysed by Kdo2-lipid IVA lauroyltransferase/acyltransferase: CYG48_03995, CYG48_06645.
10. Lauroyl-KDO2-lipid IV(A) <=> KDO2-lipid A. Reaction R05075. No gene is listed for this step.

[Heme biosynthesis, plants and bacteria, glutamate => heme (module M00121, partly present)]
1. L-Glutamate <=> L-Glutamyl-tRNA(Glu). tRNA(Glu) + L-Glutamate + ATP <=> L-Glutamyl-tRNA(Glu) + Diphosphate + AMP (R05578, EC 6.1.1.17). Catalysed by glutamyl-tRNA synthetase: CYG48_11490.
2. L-Glutamyl-tRNA(Glu) <=> (S)-4-Amino-5-oxopentanoate. Reaction R04109. No gene is listed for this step.
3. (S)-4-Amino-5-oxopentanoate <=> 5-Aminolevulinate. Reaction R02272. No gene is listed for this step.
4. 5-Aminolevulinate <=> Porphobilinogen. 2 5-Aminolevulinate <=> Porphobilinogen + 2 H2O (R00036, EC 4.2.1.24). Catalysed by porphobilinogen synthase: CYG48_04045.
5. Porphobilinogen <=> Hydroxymethylbilane. 4 Porphobilinogen + H2O <=> Hydroxymethylbilane + 4 Ammonia (R00084, EC 2.5.1.61). Catalysed by hydroxymethylbilane synthase: CYG48_13700.
6. Hydroxymethylbilane <=> Uroporphyrinogen III. Hydroxymethylbilane <=> Uroporphyrinogen III + H2O (R03165, EC 4.2.1.75). Catalysed by uroporphyrinogen-III synthase: CYG48_13705, CYG48_20030.
7. Uroporphyrinogen III <=> Coproporphyrinogen III. Uroporphyrinogen III <=> Coproporphyrinogen III + 4 CO2 (R03197, EC 4.1.1.37). Catalysed by uroporphyrinogen decarboxylase: CYG48_15020.
8. Coproporphyrinogen III <=> Protoporphyrinogen IX. Coproporphyrinogen III + Oxygen <=> Protoporphyrinogen IX + 2 CO2 + 2 H2O (R03220, EC 1.3.3.3). Catalysed by coproporphyrinogen III oxidase: CYG48_09370. Alternatively: Coproporphyrinogen III + 2 S-Adenosyl-L-methionine <=> Protoporphyrinogen IX + 2 CO2 + 2 L-Methionine + 2 5'-Deoxyadenosine (R06895, EC 1.3.98.3). Catalysed by oxygen-independent coproporphyrinogen III oxidase: hemN (CYG48_00360).
9. Protoporphyrinogen IX <=> Protoporphyrin. Protoporphyrinogen IX + 3 Acceptor <=> Protoporphyrin + 3 Reduced acceptor (R12605, EC 1.3.99.-). Catalysed by protoporphyrinogen IX oxidase: CYG48_08245, CYG48_15015, CYG48_17310.
10. Protoporphyrin <=> Heme. Protoporphyrin + Fe2+ <=> Heme + 2 H+ (R00310, EC 4.98.1.1). Catalysed by protoporphyrin/coproporphyrin ferrochelatase: CYG48_10965.

[Cobalamin biosynthesis, cobyrinate a,c-diamide => cobalamin (module M00122, partly present)]
1. Cob(II)yrinate a,c diamide <=> Adenosyl cobyrinate a,c diamide. 2 ATP + 2 Cob(II)yrinate a,c diamide + [Reduced NADPH---hemoprotein reductase] <=> 2 Triphosphate + 2 Adenosyl cobyrinate a,c diamide + [Oxidized NADPH---hemoprotein reductase] (R12184, EC 2.5.1.17). Catalysed by cob(I)alamin adenosyltransferase: CYG48_12930; cob(I)alamin adenosyltransferase: cobO (CYG48_18540).
2. Adenosyl cobyrinate a,c diamide <=> Adenosyl cobyrinate hexaamide. Adenosyl cobyrinate a,c diamide + 4 L-Glutamine + 4 ATP + 4 H2O <=> Adenosyl cobyrinate hexaamide + 4 L-Glutamate + 4 Orthophosphate + 4 ADP (R05225, EC 6.3.5.10). Catalysed by adenosylcobyric acid synthase: CYG48_18535.
3. Adenosyl cobyrinate hexaamide <=> Adenosyl cobinamide. ATP + Adenosyl cobyrinate hexaamide + (R)-1-Aminopropan-2-ol <=> ADP + Orthophosphate + Adenosyl cobinamide (R07302, EC 6.3.1.10). Catalysed by cobalamin biosynthesis protein CobC: CYG48_14725; adenosylcobinamide-phosphate synthase: cobD (CYG48_14730).
4. Adenosyl cobinamide <=> Adenosyl cobinamide phosphate. Adenosyl cobinamide + ATP <=> Adenosyl cobinamide phosphate + ADP (R05221, EC 2.7.1.156). Catalysed by adenosylcobinamide kinase / adenosylcobinamide-phosphate guanylyltransferase: CYG48_06605. Alternatively: Adenosyl cobinamide + GTP <=> Adenosyl cobinamide phosphate + GDP (R06558, EC 2.7.1.156). Catalysed by adenosylcobinamide kinase / adenosylcobinamide-phosphate guanylyltransferase: CYG48_06605.
* Alternative to steps 3-4: Adenosyl cobyrinate hexaamide <=> Adenosyl cobinamide phosphate. Adenosyl cobyrinate hexaamide + D-1-Aminopropan-2-ol O-phosphate + ATP <=> Adenosyl cobinamide phosphate + ADP + Orthophosphate (R06529, EC 6.3.1.10). Catalysed by cobalamin biosynthesis protein CobC: CYG48_14725; adenosylcobinamide-phosphate synthase: cobD.
5. Adenosyl cobinamide phosphate <=> Adenosine-GDP-cobinamide. Adenosyl cobinamide phosphate + GTP <=> Adenosine-GDP-cobinamide + Diphosphate (R05222, EC 2.7.7.62). Catalysed by adenosylcobinamide kinase / adenosylcobinamide-phosphate guanylyltransferase: CYG48_06605.
6. New starting compound: Dimethylbenzimidazole <=> N1-(5-Phospho-alpha-D-ribosyl)-5,6-dimethylbenzimidazole. Nicotinate D-ribonucleotide + Dimethylbenzimidazole <=> Nicotinate + N1-(5-Phospho-alpha-D-ribosyl)-5,6-dimethylbenzimidazole + H+ (R04148, EC 2.4.2.21). Catalysed by nicotinate-nucleotide--dimethylbenzimidazole phosphoribosyltransferase: cobT (CYG48_06595).
7. N1-(5-Phospho-alpha-D-ribosyl)-5,6-dimethylbenzimidazole <=> alpha-Ribazole. Reaction R04594. No gene is listed for this step.
8. Adenosine-GDP-cobinamide + alpha-Ribazole <=> Cobamide coenzyme. Cobamide coenzyme + GMP <=> Adenosine-GDP-cobinamide + alpha-Ribazole (R05223, EC 2.7.8.26). Catalysed by adenosylcobinamide-GDP ribazoletransferase: CYG48_06590.

[Riboflavin biosynthesis, plants and bacteria, GTP => riboflavin/FMN/FAD (module M00125, partly present)]
1. GTP <=> 2,5-Diamino-6-(5-phospho-D-ribosylamino)pyrimidin-4(3H)-one. GTP + 4 H2O <=> Formate + 2,5-Diamino-6-(5-phospho-D-ribosylamino)pyrimidin-4(3H)-one + 2 Orthophosphate (R00425, EC 3.5.4.25). Catalysed by 3,4-dihydroxy 2-butanone 4-phosphate synthase / GTP cyclohydrolase II: ribB (CYG48_02100).
2. 2,5-Diamino-6-(5-phospho-D-ribosylamino)pyrimidin-4(3H)-one <=> 5-Amino-6-(5'-phosphoribosylamino)uracil. 2,5-Diamino-6-(5-phospho-D-ribosylamino)pyrimidin-4(3H)-one + H2O <=> 5-Amino-6-(5'-phosphoribosylamino)uracil + Ammonia (R03459, EC 3.5.4.26). Catalysed by diaminohydroxyphosphoribosylaminopyrimidine deaminase / 5-amino-6-(5-phosphoribosylamino)uracil reductase: ribD (CYG48_04080).
3. 5-Amino-6-(5'-phosphoribosylamino)uracil <=> 5-Amino-6-(5'-phospho-D-ribitylamino)uracil. 5-Amino-6-(5'-phospho-D-ribitylamino)uracil + NADP+ <=> 5-Amino-6-(5'-phosphoribosylamino)uracil + NADPH + H+ (R03458, EC 1.1.1.193). Catalysed by diaminohydroxyphosphoribosylaminopyrimidine deaminase / 5-amino-6-(5-phosphoribosylamino)uracil reductase: ribD.
4. 5-Amino-6-(5'-phospho-D-ribitylamino)uracil <=> 5-Amino-6-(1-D-ribitylamino)uracil. Reaction R07280. No gene is listed for this step.
5. New starting compound: D-Ribulose 5-phosphate <=> L-3,4-Dihydroxybutan-2-one 4-phosphate. D-Ribulose 5-phosphate <=> L-3,4-Dihydroxybutan-2-one 4-phosphate + Formate (R07281, EC 4.1.99.12). Catalysed by 3,4-dihydroxy 2-butanone 4-phosphate synthase / GTP cyclohydrolase II: ribB.
6. 5-Amino-6-(1-D-ribitylamino)uracil + L-3,4-Dihydroxybutan-2-one 4-phosphate <=> 6,7-Dimethyl-8-(D-ribityl)lumazine. 5-Amino-6-(1-D-ribitylamino)uracil + L-3,4-Dihydroxybutan-2-one 4-phosphate <=> 6,7-Dimethyl-8-(D-ribityl)lumazine + 2 H2O + Orthophosphate (R04457, EC 2.5.1.78). Catalysed by 6,7-dimethyl-8-ribityllumazine synthase: CYG48_04090.
7. 6,7-Dimethyl-8-(D-ribityl)lumazine <=> Riboflavin. 2 6,7-Dimethyl-8-(D-ribityl)lumazine <=> Riboflavin + 5-Amino-6-(1-D-ribitylamino)uracil (R00066, EC 2.5.1.9). Catalysed by riboflavin synthase: CYG48_04085.
8. Riboflavin <=> FMN. ATP + Riboflavin <=> ADP + FMN (R00549, EC 2.7.1.26). Catalysed by riboflavin kinase / FMN adenylyltransferase: CYG48_01675.
9. FMN <=> FAD. ATP + FMN <=> Diphosphate + FAD (R00161, EC 2.7.7.2). Catalysed by riboflavin kinase / FMN adenylyltransferase: CYG48_01675.

[Methionine biosynthesis, aspartate => homoserine => methionine (module M00017, partly present)]
1. L-Aspartate <=> 4-Phospho-L-aspartate. Reaction R00480 (CYG48_12515), as in step 1 of module M00016.
2. 4-Phospho-L-aspartate <=> L-Aspartate 4-semialdehyde. Reaction R02291 (CYG48_14890), as in step 2 of module M00016.
3. L-Aspartate 4-semialdehyde <=> L-Homoserine. Reaction R01773 (CYG48_06200), as in step 3 of module M00018. Alternatively: Reaction R01775 (CYG48_06200), as in step 3 of module M00018.
4. L-Homoserine <=> O-Succinyl-L-homoserine. Succinyl-CoA + L-Homoserine <=> CoA + O-Succinyl-L-homoserine (R01777, EC 2.3.1.46). Catalysed by homoserine O-succinyltransferase/O-acetyltransferase: CYG48_14075.
5. O-Succinyl-L-homoserine <=> L-Cystathionine. Reaction R03260. No gene is listed for this step.
6. From the product of step 3: L-Homoserine <=> O-Phospho-L-homoserine. Reaction R01771 (CYG48_02205), as in step 4 of module M00018.
7. O-Phospho-L-homoserine <=> L-Cystathionine. Reaction R13363. No gene is listed for this step.
8. L-Cystathionine <=> L-Homocysteine. L-Cystathionine + H2O <=> L-Homocysteine + Ammonia + Pyruvate (R01286, EC 4.4.1.13). Catalysed by cysteine-S-conjugate beta-lyase: CYG48_06280.
9. L-Homocysteine <=> L-Methionine. 5-Methyltetrahydrofolate + L-Homocysteine <=> Tetrahydrofolate + L-Methionine (R00946, EC 2.1.1.13). Catalysed by 5-methyltetrahydrofolate--homocysteine methyltransferase: CYG48_07515, CYG48_07560, CYG48_08620.

[Pimeloyl-ACP biosynthesis, BioC-BioH pathway, malonyl-ACP => pimeloyl-ACP (module M00572, partly present)]
1. Malonyl-[acyl-carrier protein] <=> Malonyl-[acp] methyl ester. Reaction R09543. No gene is listed for this step.
2. Malonyl-[acp] methyl ester <=> 3-Ketoglutaryl-[acp] methyl ester. Malonyl-[acp] methyl ester + Malonyl-[acyl-carrier protein] <=> 3-Ketoglutaryl-[acp] methyl ester + CO2 + Acyl-carrier protein (R10115, EC 2.3.1.179, 2.3.1.41). Catalysed by 3-oxoacyl-[acyl-carrier-protein] synthase I: CYG48_15485; 3-oxoacyl-[acyl-carrier-protein] synthase II: fabF, CYG48_06630, CYG48_06635.
3. 3-Ketoglutaryl-[acp] methyl ester <=> 3-Hydroxyglutaryl-[acp] methyl ester. 3-Ketoglutaryl-[acp] methyl ester + NADPH + H+ <=> 3-Hydroxyglutaryl-[acp] methyl ester + NADP+ (R10116, EC 1.1.1.100). Catalysed by 3-oxoacyl-[acyl-carrier protein] reductase: CYG48_03205, fabG, CYG48_11315, CYG48_17280, CYG48_19165, CYG48_19295, CYG48_20575.
4. 3-Hydroxyglutaryl-[acp] methyl ester <=> Enoylglutaryl-[acp] methyl ester. 3-Hydroxyglutaryl-[acp] methyl ester <=> Enoylglutaryl-[acp] methyl ester + H2O (R10117, EC 4.2.1.59). Catalysed by 3-hydroxyacyl-[acyl-carrier-protein] dehydratase: fabZ, CYG48_06625.
5. Enoylglutaryl-[acp] methyl ester <=> Glutaryl-[acp] methyl ester. Enoylglutaryl-[acp] methyl ester + NADPH + H+ <=> Glutaryl-[acp] methyl ester + NADP+ (R10118, EC 1.3.1.10). Catalysed by enoyl-[acyl-carrier protein] reductase I: CYG48_02125, CYG48_15480.
6. Glutaryl-[acp] methyl ester <=> 3-Ketopimeloyl-[acp] methyl ester. Glutaryl-[acp] methyl ester + Malonyl-[acyl-carrier protein] <=> 3-Ketopimeloyl-[acp] methyl ester + CO2 + Acyl-carrier protein (R10119, EC 2.3.1.179, 2.3.1.41). Catalysed by 3-oxoacyl-[acyl-carrier-protein] synthase I: CYG48_15485; 3-oxoacyl-[acyl-carrier-protein] synthase II: fabF, CYG48_06630, CYG48_06635.
7. 3-Ketopimeloyl-[acp] methyl ester <=> 3-Hydroxypimeloyl-[acp] methyl ester. 3-Ketopimeloyl-[acp] methyl ester + NADPH + H+ <=> 3-Hydroxypimeloyl-[acp] methyl ester + NADP+ (R10120, EC 1.1.1.100). Catalysed by 3-oxoacyl-[acyl-carrier protein] reductase: CYG48_03205, fabG, CYG48_11315, CYG48_17280, CYG48_19165, CYG48_19295, CYG48_20575.
8. 3-Hydroxypimeloyl-[acp] methyl ester <=> Enoylpimeloyl-[acp] methyl ester. 3-Hydroxypimeloyl-[acp] methyl ester <=> Enoylpimeloyl-[acp] methyl ester + H2O (R10121, EC 4.2.1.59). Catalysed by 3-hydroxyacyl-[acyl-carrier-protein] dehydratase: fabZ, CYG48_06625.
9. Enoylpimeloyl-[acp] methyl ester <=> Pimeloyl-[acyl-carrier protein] methyl ester. Enoylpimeloyl-[acp] methyl ester + NADPH + H+ <=> Pimeloyl-[acyl-carrier protein] methyl ester + NADP+ (R10122, EC 1.3.1.10). Catalysed by enoyl-[acyl-carrier protein] reductase I: CYG48_02125, CYG48_15480.
10. Pimeloyl-[acyl-carrier protein] methyl ester <=> Pimeloyl-[acyl-carrier protein]. Reaction R09725. No gene is listed for this step.

[Leucine degradation, leucine => acetoacetate + acetyl-CoA (module M00036, partly present)]
1. L-Leucine <=> 4-Methyl-2-oxopentanoate. L-Leucine + 2-Oxoglutarate <=> 4-Methyl-2-oxopentanoate + L-Glutamate (R01090, EC 2.6.1.42). Catalysed by branched-chain amino acid aminotransferase: CYG48_02710.
2. 4-Methyl-2-oxopentanoate + Enzyme N6-(lipoyl)lysine => [Dihydrolipoyllysine-residue (2-methylpropanoyl)transferase] S-(3-methylbutanoyl)dihydrolipoyllysine. 4-Methyl-2-oxopentanoate + Thiamin diphosphate <=> 3-Methyl-1-hydroxybutyl-ThPP + CO2 (R07601, EC 1.2.4.4). Catalysed by 2-oxoisovalerate dehydrogenase E1 component subunit alpha: CYG48_10390; 2-oxoisovalerate dehydrogenase E1 component subunit beta: CYG48_10385. Then: 3-Methyl-1-hydroxybutyl-ThPP + Enzyme N6-(lipoyl)lysine <=> [Dihydrolipoyllysine-residue (2-methylpropanoyl)transferase] S-(3-methylbutanoyl)dihydrolipoyllysine + Thiamin diphosphate (R07602, EC 1.2.4.4). Catalysed by 2-oxoisovalerate dehydrogenase E1 component subunit alpha: CYG48_10390; 2-oxoisovalerate dehydrogenase E1 component subunit beta: CYG48_10385.
3. [Dihydrolipoyllysine-residue (2-methylpropanoyl)transferase] S-(3-methylbutanoyl)dihydrolipoyllysine <=> 3-Methylbutanoyl-CoA + Enzyme N6-(dihydrolipoyl)lysine. 3-Methylbutanoyl-CoA + Enzyme N6-(dihydrolipoyl)lysine <=> CoA + [Dihydrolipoyllysine-residue (2-methylpropanoyl)transferase] S-(3-methylbutanoyl)dihydrolipoyllysine (R04097, EC 2.3.1.168). Catalysed by 2-oxoisovalerate dehydrogenase E2 component (dihydrolipoyl transacylase): CYG48_10380.
4. Enzyme N6-(dihydrolipoyl)lysine <=> Enzyme N6-(lipoyl)lysine. Reaction R07618 (lpdA, CYG48_13590), as in step 6 of module M00009.
5. From the product of step 3: 3-Methylbutanoyl-CoA <=> 3-Methylcrotonyl-CoA. 3-Methylbutanoyl-CoA + FAD <=> 3-Methylcrotonyl-CoA + FADH2 (R04095, EC 1.3.8.4, 1.3.8.7). Catalysed by acyl-CoA dehydrogenase: CYG48_14440, CYG48_19015; isovaleryl-CoA dehydrogenase: CYG48_21365.
6. 3-Methylcrotonyl-CoA <=> 3-Methylglutaconyl-CoA. ATP + 3-Methylcrotonyl-CoA + HCO3- <=> ADP + Orthophosphate + 3-Methylglutaconyl-CoA (R04138, EC 6.4.1.4). Catalysed by 3-methylcrotonyl-CoA carboxylase alpha subunit: CYG48_21355; 3-methylcrotonyl-CoA carboxylase beta subunit: CYG48_21360.
7. 3-Methylglutaconyl-CoA <=> (S)-3-Hydroxy-3-methylglutaryl-CoA. Reaction R02085. No gene is listed for this step.
8. (S)-3-Hydroxy-3-methylglutaryl-CoA <=> Acetoacetate. Reaction R01360. No gene is listed for this step.

[De novo pyrimidine biosynthesis, glutamine (+ PRPP) => UMP (module M00051, partly present)]
1. L-Glutamine <=> Carbamoyl phosphate. 2 ATP + L-Glutamine + HCO3- + H2O <=> 2 ADP + Orthophosphate + L-Glutamate + Carbamoyl phosphate (R00575, EC 6.3.5.5). Catalysed by carbamoyl-phosphate synthase large subunit: CYG48_09075; carbamoyl-phosphate synthase small subunit: CYG48_09050.
2. Carbamoyl phosphate <=> N-Carbamoyl-L-aspartate. Carbamoyl phosphate + L-Aspartate <=> Orthophosphate + N-Carbamoyl-L-aspartate (R01397, EC 2.1.3.2). Catalysed by aspartate carbamoyltransferase catalytic subunit: pyrB (CYG48_04650).
3. N-Carbamoyl-L-aspartate <=> (S)-Dihydroorotate. (S)-Dihydroorotate + H2O <=> N-Carbamoyl-L-aspartate (R01993, EC 3.5.2.3). Catalysed by dihydroorotase: CYG48_00385, CYG48_04645, CYG48_21100.
4. (S)-Dihydroorotate <=> Orotate. (S)-Dihydroorotate + Quinone <=> Orotate + Hydroquinone (R01868, EC 1.3.5.2). Catalysed by dihydroorotate dehydrogenase: CYG48_00615.
5. Orotate + 5-Phospho-alpha-D-ribose 1-diphosphate <=> Orotidine 5'-phosphate. Orotidine 5'-phosphate + Diphosphate <=> Orotate + 5-Phospho-alpha-D-ribose 1-diphosphate (R01870, EC 2.4.2.10). Catalysed by orotate phosphoribosyltransferase: CYG48_00395.
6. Orotidine 5'-phosphate <=> UMP. Orotidine 5'-phosphate <=> UMP + CO2 (R00965, EC 4.1.1.23). Catalysed by orotidine-5'-phosphate decarboxylase: CYG48_16455.

[Betaine degradation, bacteria, betaine => pyruvate (module M00975, partly present)]
1. Betaine <=> N,N-Dimethylglycine. Betaine + NADH + H+ + Oxygen <=> N,N-Dimethylglycine + NAD+ + Formaldehyde + H2O (R13016, EC 1.14.13.251). Catalysed by glycine betaine monooxygenase A: CYG48_01965.
2. N,N-Dimethylglycine <=> Sarcosine. N,N-Dimethylglycine + Tetrahydrofolate + Electron-transferring flavoprotein <=> Sarcosine + 5,10-Methylenetetrahydrofolate + Reduced electron-transferring flavoprotein (R01565, EC 1.5.8.4). Catalysed by dimethylglycine dehydrogenase: CYG48_06565.
3. Sarcosine <=> Glycine. Sarcosine + H2O + Oxygen <=> Glycine + Formaldehyde + Hydrogen peroxide (R00610, EC 1.5.3.1). Catalysed by sarcosine oxidase: CYG48_09445; sarcosine oxidase, subunit alpha: CYG48_11165; sarcosine oxidase, subunit beta: CYG48_11175; sarcosine oxidase, subunit delta: CYG48_11170; sarcosine oxidase, subunit gamma: CYG48_11160. Alternatively: Sarcosine + Tetrahydrofolate + Oxygen <=> Glycine + 5,10-Methylenetetrahydrofolate + Hydrogen peroxide (R12967, EC 1.5.3.24). Catalysed by sarcosine oxidase, subunit alpha: CYG48_11165; sarcosine oxidase, subunit beta: CYG48_11175; sarcosine oxidase, subunit delta: CYG48_11170; sarcosine oxidase, subunit gamma: CYG48_11160.
4. Glycine <=> L-Serine. Reaction R00945 (glyA), as in step 1 of module M00140.
5. L-Serine <=> Pyruvate. L-Serine <=> Pyruvate + Ammonia (R00220, EC 4.3.1.17, 4.3.1.19). Catalysed by L-serine dehydratase: CYG48_07800; threonine dehydratase: CYG48_05610, CYG48_09610, CYG48_14235, CYG48_16515, eutB (CYG48_20850).

[Formaldehyde assimilation, serine pathway (module M00346, partly present)]
1. Glycine <=> L-Serine. Reaction R00945 (glyA), as in step 1 of module M00140.
2. L-Serine <=> Hydroxypyruvate. Reaction R00588. No gene is listed for this step.
3. Hydroxypyruvate <=> D-Glycerate. D-Glycerate + NAD+ <=> Hydroxypyruvate + NADH + H+ (R01388, EC 1.1.1.26, 1.1.1.29, 1.1.1.81). Catalysed by glyoxylate reductase: CYG48_15865; glycerate dehydrogenase: CYG48_00445; glyoxylate/hydroxypyruvate reductase: CYG48_16025.
4. D-Glycerate <=> 2-Phospho-D-glycerate. D-Glycerate + ATP <=> 2-Phospho-D-glycerate + ADP (R08572, EC 2.7.1.165). Catalysed by glycerate 2-kinase: CYG48_19415.
5. 2-Phospho-D-glycerate <=> Phosphoenolpyruvate. Reaction R00658 (CYG48_08090), as in step 5 of module M00002.
6. Phosphoenolpyruvate <=> Oxaloacetate. Reaction R00345. No gene is listed for this step.
7. Oxaloacetate <=> (S)-Malate. Reaction R00342 (mdh), as in step 10 of module M00009.
8. (S)-Malate <=> L-Malyl-CoA. Reaction R01256. No gene is listed for this step.
9. L-Malyl-CoA <=> Glyoxylate. Reaction R00473. No gene is listed for this step.
10. Glyoxylate <=> Glycine. Reaction R00588. No gene is listed for this step.

[Ubiquinone biosynthesis, prokaryotes, chorismate (+ polyprenyl-PP) => ubiquinol (module M00117, partly present)]
1. Chorismate <=> 4-Hydroxybenzoate. Reaction R01302. No gene is listed for this step.
2. 4-Hydroxybenzoate + all-trans-Polyprenyl diphosphate <=> 4-Hydroxy-3-polyprenylbenzoate. all-trans-Polyprenyl diphosphate + 4-Hydroxybenzoate <=> 4-Hydroxy-3-polyprenylbenzoate + Diphosphate (R05000, EC 2.5.1.39). Catalysed by 4-hydroxybenzoate polyprenyltransferase: ubiA (CYG48_01935).
3. 4-Hydroxy-3-polyprenylbenzoate <=> 2-Polyprenylphenol. Reaction R04985. No gene is listed for this step.
4. 2-Polyprenylphenol <=> 2-Polyprenyl-6-hydroxyphenol. Reaction R08768. No gene is listed for this step.
5. 2-Polyprenyl-6-hydroxyphenol <=> 2-Polyprenyl-6-methoxyphenol. 2-Polyprenyl-6-hydroxyphenol + S-Adenosyl-L-methionine <=> 2-Polyprenyl-6-methoxyphenol + S-Adenosyl-L-homocysteine (R08769, EC 2.1.1.222). Catalysed by 2-polyprenyl-6-hydroxyphenyl methylase / 3-demethylubiquinone-9 3-methyltransferase: CYG48_12580.
6. 2-Polyprenyl-6-methoxyphenol <=> 2-Methoxy-6-all-trans-polyprenyl-1,4-benzoquinol. 2-Polyprenyl-6-methoxyphenol + Oxygen <=> 2-Methoxy-6-all-trans-polyprenyl-1,4-benzoquinol + H2O (R12658, EC 1.14.13.-). Catalysed by 2-octaprenyl-6-methoxyphenol hydroxylase: CYG48_06970, CYG48_14035.
7. 2-Methoxy-6-all-trans-polyprenyl-1,4-benzoquinol <=> 5-Methoxy-2-methyl-3-(all-trans-polyprenyl)benzene-1,4-diol. S-Adenosyl-L-methionine + 2-Methoxy-6-all-trans-polyprenyl-1,4-benzoquinol <=> S-Adenosyl-L-homocysteine + 5-Methoxy-2-methyl-3-(all-trans-polyprenyl)benzene-1,4-diol (R09737, EC 2.1.1.201). Catalysed by demethylmenaquinone methyltransferase / 2-methoxy-6-polyprenyl-1,4-benzoquinol methylase: CYG48_16560.
8. 5-Methoxy-2-methyl-3-(all-trans-polyprenyl)benzene-1,4-diol <=> 3-Demethylubiquinol. Reaction R12067. No gene is listed for this step.
9. 3-Demethylubiquinol <=> Ubiquinol. S-Adenosyl-L-methionine + 3-Demethylubiquinol <=> S-Adenosyl-L-homocysteine + Ubiquinol (R12657, EC 2.1.1.64). Catalysed by 2-polyprenyl-6-hydroxyphenyl methylase / 3-demethylubiquinone-9 3-methyltransferase: CYG48_12580.

[Pyridoxal phosphate biosynthesis, erythrose-4P => pyridoxal-P (module M00124, partly present)]
1. D-Erythrose 4-phosphate <=> 4-Phospho-D-erythronate. Reaction R01825. No gene is listed for this step.
2. 4-Phospho-D-erythronate <=> 2-Oxo-3-hydroxy-4-phosphobutanoate. Reaction R04210. No gene is listed for this step.
3. 2-Oxo-3-hydroxy-4-phosphobutanoate <=> O-Phospho-4-hydroxy-L-threonine. O-Phospho-4-hydroxy-L-threonine + 2-Oxoglutarate <=> 2-Oxo-3-hydroxy-4-phosphobutanoate + L-Glutamate (R05085, EC 2.6.1.52). Catalysed by phosphoserine aminotransferase: CYG48_10545.
4. O-Phospho-4-hydroxy-L-threonine <=> 2-Amino-3-oxo-4-phosphonooxybutyrate. O-Phospho-4-hydroxy-L-threonine + NAD+ <=> 2-Amino-3-oxo-4-phosphonooxybutyrate + NADH + H+ (R05681, EC 1.1.1.262). Catalysed by 4-hydroxythreonine-4-phosphate dehydrogenase: CYG48_03790.
5. 2-Amino-3-oxo-4-phosphonooxybutyrate <=> 3-Amino-2-oxopropyl phosphate. 2-Amino-3-oxo-4-phosphonooxybutyrate <=> 3-Amino-2-oxopropyl phosphate + CO2 (R07406, EC 1.1.1.262). Catalysed by 4-hydroxythreonine-4-phosphate dehydrogenase: CYG48_03790.
6. 3-Amino-2-oxopropyl phosphate <=> Pyridoxine phosphate. 3-Amino-2-oxopropyl phosphate + 1-Deoxy-D-xylulose 5-phosphate <=> Pyridoxine phosphate + Orthophosphate + 2 H2O (R05838, EC 2.6.99.2). Catalysed by pyridoxine 5-phosphate synthase: CYG48_07400.
7. Pyridoxine phosphate <=> Pyridoxal phosphate. Pyridoxine phosphate + Oxygen <=> Hydrogen peroxide + Pyridoxal phosphate (R00278, EC 1.4.3.5). Catalysed by pyridoxamine 5'-phosphate oxidase: pdxH (CYG48_02140).

[Methylcitrate cycle (module M00982, partly present)]
1. Oxaloacetate + Propanoyl-CoA <=> 2-Methylcitrate. Reaction R00931. No gene is listed for this step.
2. 2-Methylcitrate <=> 2-Methyl-trans-aconitate. Reaction R11263. No gene is listed for this step.
3. 2-Methyl-trans-aconitate <=> (Z)-But-2-ene-1,2,3-tricarboxylate. Reaction R11264. No gene is listed for this step.
4. (Z)-But-2-ene-1,2,3-tricarboxylate <=> (2S,3R)-3-Hydroxybutane-1,2,3-tricarboxylate. (2S,3R)-3-Hydroxybutane-1,2,3-tricarboxylate <=> (Z)-But-2-ene-1,2,3-tricarboxylate + H2O (R04425, EC 4.2.1.99). Catalysed by aconitate hydratase A / 2-methylisocitrate dehydratase: acnA.
5. (2S,3R)-3-Hydroxybutane-1,2,3-tricarboxylate <=> Succinate. (2S,3R)-3-Hydroxybutane-1,2,3-tricarboxylate <=> Pyruvate + Succinate (R00409, EC 4.1.3.30). Catalysed by isocitrate/methylisocitrate lyase: CYG48_01345.
6. Succinate <=> Fumarate. Reaction R02164 (CYG48_13655, CYG48_13650, sdhC, sdhD), as in step 8 of module M00009.
7. Fumarate <=> (S)-Malate. Reaction R01082 (fumC), as in step 9 of module M00009.
8. (S)-Malate <=> Oxaloacetate. Reaction R00342 (mdh), as in step 10 of module M00009.

[Glucuronate degradation, glucuronate => pyruvate + glyceraldehyde-3P (module M00061, partly present)]
1. D-Glucuronate <=> D-Fructuronate. Reaction R01482. No gene is listed for this step.
2. D-Fructuronate <=> D-Mannonate. D-Mannonate + NAD+ <=> D-Fructuronate + NADH + H+ (R02454, EC 1.1.1.57). Catalysed by fructuronate reductase: CYG48_00720.
3. D-Mannonate <=> 2-Dehydro-3-deoxy-D-gluconate. D-Mannonate <=> 2-Dehydro-3-deoxy-D-gluconate + H2O (R05606, EC 4.2.1.8). Catalysed by mannonate dehydratase: uxuA (CYG48_19700).
4. 2-Dehydro-3-deoxy-D-gluconate <=> 2-Dehydro-3-deoxy-6-phospho-D-gluconate. ATP + 2-Dehydro-3-deoxy-D-gluconate <=> ADP + 2-Dehydro-3-deoxy-6-phospho-D-gluconate (R01541, EC 2.7.1.45). Catalysed by 2-dehydro-3-deoxygluconokinase: CYG48_09655.
5. 2-Dehydro-3-deoxy-6-phospho-D-gluconate <=> Pyruvate + D-Glyceraldehyde 3-phosphate. Reaction R05605 (CYG48_11375), as in step 4 of module M00008.

[Purine degradation, xanthine => urea (module M00546, partly present)]
1. Xanthine <=> Urate. Reaction R02103 (CYG48_12110, CYG48_19625, CYG48_12115, CYG48_19630, xdhA, xdhB, CYG48_12120, CYG48_19635), as in step 7 of module M00958.
2. Urate <=> 5-Hydroxyisourate. Reaction R02106 or R09514. No gene is listed for this step.
3. 5-Hydroxyisourate <=> 5-Hydroxy-2-oxo-4-ureido-2,5-dihydro-1H-imidazole-5-carboxylate. 5-Hydroxyisourate + H2O <=> 5-Hydroxy-2-oxo-4-ureido-2,5-dihydro-1H-imidazole-5-carboxylate (R06601, EC 3.5.2.17). Catalysed by 5-hydroxyisourate hydrolase: uraH (CYG48_09875).
4. 5-Hydroxy-2-oxo-4-ureido-2,5-dihydro-1H-imidazole-5-carboxylate <=> (S)-Allantoin. Reaction R06604. No gene is listed for this step.
5. (S)-Allantoin <=> Allantoate. (S)-Allantoin + H2O <=> Allantoate (R02425, EC 3.5.2.5). Catalysed by allantoinase: CYG48_09905.
6. Allantoate <=> Urea. Allantoate + H2O <=> (S)-Ureidoglycolate + Urea (R02422, EC 3.5.3.4). Catalysed by allantoicase: alc (CYG48_09895).

[Phenylalanine biosynthesis, chorismate => phenylpyruvate => phenylalanine (module M00024, partly present)]
1. Chorismate <=> Prephenate (R01715, EC 5.4.99.5). Catalysed by chorismate mutase: CYG48_13950.
2. Prephenate <=> Phenylpyruvate. Prephenate <=> Phenylpyruvate + H2O + CO2 (R01373, EC 4.2.1.51). Catalysed by prephenate dehydratase: CYG48_15835.
3. Phenylpyruvate <=> L-Phenylalanine. L-Phenylalanine + 2-Oxoglutarate <=> Phenylpyruvate + L-Glutamate (R00694, EC 2.6.1.1, 2.6.1.9). Catalysed by aspartate aminotransferase: CYG48_09180, CYG48_19230; histidinol-phosphate aminotransferase: CYG48_03325, CYG48_13030.

[GABA (gamma-Aminobutyrate) shunt (module M00027, partly present)]
1. L-Glutamate <=> 4-Aminobutanoate. Reaction R00261. No gene is listed for this step.
2. 4-Aminobutanoate <=> Succinate semialdehyde. 4-Aminobutanoate + Pyruvate <=> Succinate semialdehyde + L-Alanine (R10178, EC 2.6.1.96). Catalysed by 4-aminobutyrate---pyruvate transaminase: CYG48_14250.
